Fatty Acid Degradation in an organism or community that the file does not name
Subsystem of MEint283_SEED_model (celawson87/reverseEcology), a genome-scale metabolic model of an organism or community that the file does not name. It holds 4 reactions and 3 genes.
The model file names no subsystems; reactions are grouped by the subsystem or pathway that their identifiers have in BiGG, VMH, KEGG or MetaCyc, so a group may be only a fragment of its pathway.

1. (S)-3-Hydroxybutanoyl-CoA 3-epimerase, EC 5.1.2.3
   (S)-3-Hydroxybutyryl-CoA ⇌ (R)-3-Hydroxybutanoyl-CoA  (cytosol_0)
   Genes: kb|g.261688.CDS.117

2. (S)-3-Hydroxybutanoyl-CoA:NAD+ oxidoreductase, EC 1.1.1.35
   (S)-3-Hydroxybutyryl-CoA + NAD ⇌ H+ + NADH + Acetoacetyl-CoA  (cytosol_0)
   Genes: unknown gene and kb|g.261688.CDS.117

3. Acetyl-CoA:acetyl-CoA C-acetyltransferase, EC 2.3.1.16
   2 Acetyl-CoA ⇌ CoA + Acetoacetyl-CoA  (cytosol_0)
   Genes: kb|g.261688.CDS.116

4. (S)-3-Hydroxybutanoyl-CoA hydro-lyase, EC 4.2.1.17
   (S)-3-Hydroxybutyryl-CoA ⇌ Crotonyl-CoA + H2O  (cytosol_0)
   Genes: kb|g.261688.CDS.117 or kb|g.261688.CDS.276